One subsystem of Escherichia coli K12 SEED model (ModelSEED/ProjectNotebooks), a genome-scale metabolic model of Escherichia coli K-12: 4 reactions and 6 genes.

- Glucose-1-phosphate + TTP <-> PPi + dTDPglucose in the cytosol. dTTP:alpha-D-glucose-1-phosphate thymidylyltransferase (EC 2.7.7.24), encoded by (peg.2015) or (peg.3718).
- dTDPglucose -> H2O + dTDP-4-oxo-6-deoxy-D-glucose in the cytosol. dTDPglucose 4,6-hydro-lyase (EC 4.2.1.46), encoded by (peg.2017) or (peg.3717).
- dTDP-4-oxo-6-deoxy-D-glucose <-> dTDP-4-oxo-L-rhamnose in the cytosol. dTDP-4-dehydro-6-deoxy-D-glucose 3,5-epimerase (EC 5.1.3.13), encoded by peg.2014.
- NADP + dTDP-rhamnose <-> NADPH + H+ + dTDP-4-oxo-L-rhamnose in the cytosol. dTDP-6-deoxy-L-mannose:NADP+ 4-oxidoreductase (EC 1.1.1.133), encoded by peg.2016.

Genes: peg.2015, peg.3718, peg.2017, peg.3717, peg.2014, peg.2016

Subsystem: dTDP-rhamnose synthesis